A KEGG organism pathway
Organism: Stenotrophomonas sp. ASS1 (Prokaryotes > Bacteria > other Gammaproteobacteria > Stenotrophomonas)
Projected from a reference pathway through KEGG orthologs, so not all of it need apply to this organism.

Reactions
- Sulfite <=> Hydrogen sulfide. Hydrogen sulfide + 3 NADP+ + 3 H2O <=> Sulfite + 3 NADPH + 3 H+ (R00858, EC 1.8.1.2). Catalysed by sulfite reductase (NADPH) flavoprotein alpha-component: MG068_04895, MG068_11665, MG068_18760.
- 3-(Methylthio)propanoyl-CoA => 3-(Methylthio)acryloyl-CoA. 3-(Methylthio)propanoyl-CoA + Acceptor <=> 3-(Methylthio)acryloyl-CoA + Reduced acceptor (R11130, EC 1.3.99.41). Catalysed by 3-(methylsulfanyl)propanoyl-CoA dehydrogenase: MG068_14360.
- O-Acetyl-L-serine + Hydrogen sulfide => L-Cysteine. O-Acetyl-L-serine + Hydrogen sulfide <=> L-Cysteine + Acetate (R00897, EC 2.5.1.47). Catalysed by cysteine synthase: cysK (MG068_16550).
- Thiosulfate => Tetrathionate. 2 Thiosulfate + 2 Ferricytochrome c <=> Tetrathionate + 2 Ferrocytochrome c (R00029, EC 1.8.2.2). Catalysed by thiosulfate dehydrogenase: MG068_07620.
- 3'-Phosphoadenylyl sulfate => Adenylyl sulfate. 3'-Phosphoadenylyl sulfate + H2O <=> Adenylyl sulfate + Orthophosphate (R00508, EC 3.1.3.7). Catalysed by 3'(2'), 5'-bisphosphate nucleotidase: cysQ (MG068_15890).
- O-Succinyl-L-homoserine + Hydrogen sulfide => Succinate + L-Homocysteine. O-Succinyl-L-homoserine + Hydrogen sulfide <=> L-Homocysteine + Succinate (R01288, EC 2.5.1.48). Catalysed by cystathionine gamma-synthase: MG068_15740.
- Thiosulfate => Sulfite. Thiosulfate + Cyanide ion <=> Sulfite + Thiocyanate (R01931, EC 2.8.1.1). Catalysed by thiosulfate/3-mercaptopyruvate sulfurtransferase: MG068_06625.
- L-Homoserine => O-Succinyl-L-homoserine. Succinyl-CoA + L-Homoserine <=> CoA + O-Succinyl-L-homoserine (R01777, EC 2.3.1.46). Catalysed by homoserine O-acetyltransferase/O-succinyltransferase: MG068_14015, MG068_15745.
- Alkanesulfonate => Sulfite. Alkanesulfonate + Reduced FMN + Oxygen <=> Aldehyde + FMN + Sulfite + H2O (R07210, EC 1.14.14.5). Catalysed by FMN reductase: msuE (MG068_09030), msuE (MG068_10760).
- Methanesulfonic acid => Sulfite. Methanesulfonic acid + Reduced FMN + Oxygen <=> FMN + Sulfite + H2O + Formaldehyde (R10206, EC 1.14.14.34, 1.14.14.5). Catalysed by FMN reductase: msuE.

Name of this pathway: Sulfur metabolism - Stenotrophomonas sp. ASS1
KEGG pathway stes00920
Class: Metabolism > Energy metabolism
